Citric acid cycle in Enterococcus faecalis CH19
Subsystem of AGORA2 Enterococcus faecalis CH19, a genome-scale metabolic model of Enterococcus faecalis CH19, version 2.01. It holds 4 reactions and 6 genes.

- Citrate → Acetate + Oxaloacetate in the cytosol. Citrate Lyase (EC 4.1.3.6), encoded by UCS_RS03890 or UCS_RS03885 or UCS_RS03895. Rhea 10763; KEGG R00362; MetaNetX MNXR96731.
- L-malate + NAD+ ⇌ H+ + NADH + Oxaloacetate in the cytosol. Malate Dehydrogenase (EC 1.1.1.299, 1.1.1.37), encoded by 1158627.3.271_38.peg or 1158627.3.640_38.peg. Rhea 21435; KEGG R00342; MetaNetX MNXR101439.
- Fumarate + Ubiquinol-8 → Ubiquinone-8 + Succinate in the cytosol. fumarate reductase (EC 1.3.99.1), no gene assigned.
- FAD + Succinate ⇌ FADH2 + Fumarate in the cytosol. succinate dehydrogenase (EC 1.3.5.2), encoded by UCS_RS15120. MetaNetX MNXR82874.

Genes: UCS_RS03890, UCS_RS03885, UCS_RS03895, 1158627.3.271_38.peg, 1158627.3.640_38.peg, UCS_RS15120